One subsystem of 2015_08_04_model (marichards/methanococcus), a genome-scale metabolic model of an organism or community that the file does not name: 4 reactions and 4 genes.

1. 6-Carboxyhyxanoate:CoA ligase (AMP-forming), EC 6.2.1.14
   H + CoA + ATP + Pimelate => PPi + AMP + Pimeloyl-CoA  (cytosol)
   Genes: mmp1575

2. S-Adenosyl-L-methionine:8-amino-7-oxononanoate aminotransferase, EC 2.6.1.62
   S-Adenosyl-L-methionine + 8-Amino-7-oxononanoate <=> 7-8-Diaminononanoate + S-Adenosyl-4-methylthio-2-oxobutanoate  (cytosol)
   Genes: mmp0865

3. 7,8-Diaminononanoate:carbon-dioxide cyclo-ligase, EC 6.3.3.3
   CO2 + ATP + 7-8-Diaminononanoate => 3 H + Phosphate + ADP + Dethiobiotin  (cytosol)
   Genes: mmp1573

4. Biotin synthase, EC 2.8.1.6
   S-Adenosyl-L-methionine + Dethiobiotin + S => H + L-Methionine + 5'-Deoxyadenosine + BIOT  (cytosol)
   Genes: mmp1238

Subsystem: Biotin Biosynthesis